One subsystem of Diaphorobacter-nitroreducens (paromita98/RECONSTRUCTION-OF-GENOME-SCALE-METABOLIC-MODEL), a genome-scale metabolic model of Diaphorobacter nitroreducens: 5 reactions and 1 gene.

reaction | equation | compartment | EC | gene rule | PMID
S-Adenosyl-L-methionine:uroporphyrin-III C-methyltransferase | 2 S-Adenosyl-L-methionine + UroporphyrinogenIII <=> H+ + 2 S-Adenosyl-homocysteine + Precorrin 2 | cytosol | 2.1.1.107 | NZ_CP016278_1_446737_446018 | -
S-adenosyl-L-methionine:uroporphyrinogen-III C-methyltransferase | S-Adenosyl-L-methionine + UroporphyrinogenIII <=> H+ + S-Adenosyl-homocysteine + Precorrin 1 | cytosol | 2.1.1.107 | NZ_CP016278_1_446737_446018 | -
S-adenosyl-L-methionine:precorrin-1 C-methyltransferase | S-Adenosyl-L-methionine + Precorrin 1 <=> S-Adenosyl-homocysteine + Precorrin 2 | cytosol | 2.1.1.107 | NZ_CP016278_1_446737_446018 | -
S-Adenosyl-L-methionine:uroporphyrin-III C-methyltransferase | NAD + Precorrin 2 => 2 H+ + NADH + Sirohydrochlorin | cytosol | 1.3.1.76 | - | -
S-Adenosyl-L-methionine:uroporphyrin-III C-methyltransferase | Fe2+ + Sirohydrochlorin => 2 H+ + Siroheme | cytosol | 4.99.1.4 | - | -

Subsystem: siroheme biosynthesis